Lactobacillus herbarum strain TCF032-E4 (Tjmoutinho/Lactobacillus): Streptomycin biosynthesis
Organism: Lactiplantibacillus herbarum
7 reactions and 8 genes.
The model file names no subsystems; reactions are grouped by the subsystem or pathway that their identifiers have in BiGG, VMH, KEGG or MetaCyc, so a group may be only a fragment of its pathway.

- Glucose-1-phosphate + TTP <-> PPi + dTDPglucose in the cytosol. dTTP:alpha-D-glucose-1-phosphate thymidylyltransferase (EC 2.7.7.24), encoded by 1670446_._3_._peg_._1573.
- dTDPglucose -> H2O + dTDP-4-oxo-6-deoxy-D-glucose in the cytosol. dTDPglucose 4,6-hydro-lyase (EC 4.2.1.46), encoded by 1670446_._3_._peg_._1575.
- dTDP-4-oxo-6-deoxy-D-glucose <-> dTDP-4-oxo-L-rhamnose in the cytosol. dTDP-4-dehydro-6-deoxy-D-glucose 3,5-epimerase (EC 5.1.3.13), encoded by 1670446_._3_._peg_._1574.
- NADP + dTDP-rhamnose <-> NADPH + H+ + dTDP-4-oxo-L-rhamnose in the cytosol. dTDP-6-deoxy-L-mannose:NADP+ 4-oxidoreductase (EC 1.1.1.133), encoded by 1670446_._3_._peg_._1576 or 1670446_._3_._peg_._1576.
- H2O + Inositol 3-phosphate -> Phosphate + L-Inositol in the cytosol. 1D-myo-Inositol 3-phosphate phosphohydrolase (EC 3.1.3.25), encoded by 1670446_._3_._peg_._2285.
- ATP + Streptomycin <-> ADP + Streptomycin 6-phosphate in the cytosol. ATP:streptomycin 6-phosphotransferase (EC 2.7.1.72), encoded by 1670446_._3_._peg_._1451 or 1670446_._3_._peg_._95.
- ATP + D-Glucose <-> ADP + H+ + D-glucose-6-phosphate in the cytosol. ATP:D-glucose 6-phosphotransferase (EC 2.7.1.1, 2.7.1.2), encoded by 1670446_._3_._peg_._2444.

Genes: 1670446_._3_._peg_._1574, 1670446_._3_._peg_._1575, 1670446_._3_._peg_._1573, 1670446_._3_._peg_._2285, 1670446_._3_._peg_._1451, 1670446_._3_._peg_._95, 1670446_._3_._peg_._2444, 1670446_._3_._peg_._1576